AGORA2 Enterococcus faecium E1392, a genome-scale metabolic model of Enterococcus faecium E1392: subsystems with one or two reactions

1. 4-oxalocrotonate tautomerase, EC 5.3.2.6
   2-Hydroxymuconate ⇌ 4-Oxalocrotonate  (cytosol)
   Genes: OI1_RS21965
2. 4-carboxymuconolactone decarboxylase, EC 4.1.1.44
   2-Carboxy-2,5-dihydro-5-oxofuran-2-acetate + H+ → 5-Oxo-4,5-dihydrofuran-2-acetate + CO2  (cytosol)
   Genes: OI1_RS10705
Subsystem: Benzoate degradation

1. 6-phospho-3-hexuloisomerase, EC 5.3.1.27
   D-arabino-6-Phospho-hex-3-ulose ⇌ D-Fructose 6-phosphate  (cytosol)
   Genes: OI1_RS21680
Subsystem: Methane metabolism

1. acetolactate decarboxylase, EC 4.1.1.5
   (S)-2-Acetolactate + H+ → (R)-Acetoin + CO2  (cytosol)
   Genes: OI1_RS10825
2. acetoin dehydrogenase complex, EC 2.3.1.190
   (R)-Acetoin + CoA + NAD+ ⇌ Acetaldehyde + Acetyl-CoA + H+ + NADH  (cytosol)
Subsystem: Butanoate metabolism

1. Acetyl Coenzyme A Acp Transacylase, EC 2.3.1.38
   acyl carrier protein + Acetyl-CoA ⇌ Acetyl-ACP + CoA  (cytosol)
   Genes: OI1_RS22055 and OI1_RS22075
2. Malonyl Coenzyme A-Acp Transacylase, EC 2.3.1.85
   acyl carrier protein + Malonyl-CoA ⇌ CoA + Malonyl-[acyl-carrier protein]  (cytosol)
   Genes: OI1_RS13895 or OI1_RS22065
Subsystem: Fatty acid oxidation

1. 2 aminoethylphosphonate pyruvate transaminase, EC 2.6.1.37
   (2-Aminoethyl)phosphonate + Pyruvate → L-alanine + Phosphonoacetaldehyde  (cytosol)
   Genes: OI1_RS10250
Subsystem: Phosphonate and phosphinate metabolism

1. L-ascorbate 6-phosphate lactonase, EC 3.1.1.-
   L-ascorbate-6-phosphate + H2O → 3-keto-L-gulonate-6-phosphate + H+  (cytosol)
   Genes: OI1_RS07215
Subsystem: Ascorbate and aldarate metabolism

1. Aspartate 1-Decarboxylase, EC 4.1.1.11, 4.1.1.15
   L-aspartate + H+ → beta-alanine + CO2  (cytosol)
   Genes: 1138894.3.2745.peg
Subsystem: Beta-alanine metabolism

1. biotin-carboxyl-carrier-protein:carbon-dioxide ligase (ADP-forming)
   Holocarboxylase (biotin covalent bound to Lys residue of apoC) + ATP + Bicarbonate → ADP + Carboxybiotin-carboxyl-carrier protein + H+ + phosphate  (cytosol)
   Genes: OI1_RS22050 and unknown gene and OI1_RS18865 and OI1_RS22040
Subsystem: Biotin metabolism

1. Coproporphyrinogen Oxidase (O2 Required), EC 1.3.3.3
   Coproporphyrinogen III + 2 H+ + O2 → 2 CO2 + 2 H2O + Protoporphyrinogen IX  (cytosol)
   Genes: OI1_RS10105
Subsystem: Heme synthesis

1. Glucose-1-Phosphate Thymidylyltransferase, EC 2.7.7.24
   dTTP + D-Glucose 1-phosphate + H+ → dTDP-glucose(2-) + Diphosphate  (cytosol)
   Genes: OI1_RS20895
2. DTDPglucose 4, 6-Dehydratase, EC 4.2.1.46
   dTDP-glucose(2-) → dTDP-4-dehydro-6-deoxy-alpha-D-glucose(2-) + H2O  (cytosol)
   Genes: OI1_RS20905
Subsystem: Nucleotide sugar metabolism

1. L-Glutamate 5-Semialdehyde Dehydratase (Spontaneous)
   L-Glutamate 5-semialdehyde → 1-Pyrroline-5-carboxylate + H2O + H+  (cytosol)
2. ornithine carbamoyltransferase, EC 2.1.3.3
   Carbamoyl phosphate + Ornithine ⇌ L-citrulline + H+ + phosphate  (cytosol)
   Genes: 1138894.3.661_21.peg
Subsystem: Urea cycle

1. B-galactosidase (Lactulose)
   H2O + Lactulose → D-Fructose + D-Galactose  (cytosol)
   Genes: 1138894.3.567_14.peg or 1138894.3.568_13.peg
Subsystem: Heparan sulfate degradation

1. Glutamyl-tRNA synthetase, EC 6.1.1.17
   ATP + L-glutamate + tRNA (Glu) → AMP + L-Glutamyl-tRNA(Glu) + Diphosphate  (cytosol)
   Genes: OI1_RS18225
Subsystem: tRNA Charging

1. D-glycero-D-manno-heptose 1,7-bisphosphate phosphatase, EC 3.1.3.82, 3.1.3.83
   D-Glycero-D-manno-heptose 1,7-bisphosphate + H2O → D-Glycero-D-manno-heptose 1-phosphate + phosphate  (cytosol)
   Genes: OI1_RS11395
2. dTDP-4-dehydrorhamnose reductase, reversible, EC 1.1.1.133
   dTDP-4-dehydro-6-deoxy-L-mannose(2-) + H+ + NADPH ⇌ dTDP-L-rhamnose + NADP+  (cytosol)
   Genes: OI1_RS20910
Subsystem: Lipopolysaccharide biosynthesis

1. Carboxylic Acid Dissociation, EC 4.2.1.1
   CO2 + H2O ⇌ H+ + Bicarbonate  (cytosol)
Subsystem: Miscellaneous

1. histidinol-phosphatase, EC 3.1.3.15
   H2O + L-Histidinol phosphate → L-Histidinol + phosphate  (cytosol)
   Genes: 1138894.3.1292_11.peg or 1138894.3.2725_11.peg
Subsystem: Histidine metabolism

1. Cystathionine Gamma-Lyase, EC 4.4.1.1
   H2O + selenomethionine ⇌ 2-Oxobutanoate + Methaneselenol + Ammonium  (cytosol)
   Genes: 1138894.3.1589.peg
Subsystem: Selenoamino acid metabolism

1. isochorismatase, EC 3.3.2.1
   H2O + Isochorismate → 2,3-Dihydro-2,3-dihydroxybenzoate + Pyruvate  (cytosol)
   Genes: OI1_RS15985 or OI1_RS09475
Subsystem: Biosynthesis of siderophore group nonribosomal peptides

1. Malonate decarboxylase, EC 4.1.1.89
   Malonate + H+ → Acetate + CO2  (cytosol)
   Genes: unknown genes and OI1_RS13890 and OI1_RS13880 and OI1_RS13885 and OI1_RS13875 and unknown gene
2. Peptide-methionine thioredoxin-disulfide S-oxidoreductase
   H2O + Peptide-L-methionine + Oxidized thioredoxin ⇌ Peptide-L-methionine (R)-S-oxide + Reduced thioredoxin  (cytosol)
   Genes: OI1_RS14635
Subsystem: Others

1. phosphonoacetaldehyde hydrolase, EC 3.11.1.1
   H2O + Phosphonoacetaldehyde → Acetaldehyde + phosphate  (cytosol)
   Genes: OI1_RS10255
Subsystem: Aminophosphonate metabolism

1. Inorganic Diphosphatase, EC 3.6.1.1
   H2O + Diphosphate → H+ + 2 phosphate  (cytosol)
   Genes: OI1_RS07740
Subsystem: Oxidative phosphorylation

1. RE1944, EC 2.3.1.65
   ATP + Lipoate ⇌ lipoyl-AMP(1-) + Diphosphate  (cytosol)
   Genes: OI1_RS17075
Subsystem: Lipoate metabolism

1. Thioredoxin reductase (EC 1.8.1.9)
   H+ + NADPH + Oxidized thioredoxin ⇌ NADP+ + Reduced thioredoxin  (cytosol)
   Genes: OI1_RS11540 or OI1_RS19020
Subsystem: Sulfur metabolism

1. ATP:(R)-Glycerate 3-Phosphotransferase Ec:2.7.1.31
   ATP + D-glycerate → 3-Phospho-D-glycerate + ADP + H+  (cytosol)
   Genes: OI1_RS09745 or OI1_RS16570 or OI1_RS18790
Subsystem: Unassigned